A KEGG organism pathway
Organism: Erythrobacter sp. JK5 (Prokaryotes > Bacteria > Alphaproteobacteria > Erythrobacter)
The steps and any description are KEGG's general ones. This genome's genes are matched to them by orthology.

Reaction sequence 1 (genes listed for only part of it):
1) GTP => Formamidopyrimidine nucleoside triphosphate. GTP + H2O <=> Formamidopyrimidine nucleoside triphosphate (R00428, EC 3.5.4.16). Catalysed by GTP cyclohydrolase IA: folE (KDC96_06040).
2) Formamidopyrimidine nucleoside triphosphate => 2,5-Diaminopyrimidine nucleoside triphosphate. Formamidopyrimidine nucleoside triphosphate + H2O <=> 2,5-Diaminopyrimidine nucleoside triphosphate + Formate (R05046, EC 3.5.4.16). Catalysed by GTP cyclohydrolase IA: folE.
3) 2,5-Diaminopyrimidine nucleoside triphosphate <=> 2,5-Diamino-6-(5'-triphosphoryl-3',4'-trihydroxy-2'-oxopentyl)-amino-4-oxopyrimidine (R05048, EC 3.5.4.16). Catalysed by GTP cyclohydrolase IA: folE.
4) 2,5-Diamino-6-(5'-triphosphoryl-3',4'-trihydroxy-2'-oxopentyl)-amino-4-oxopyrimidine => 7,8-Dihydroneopterin 3'-triphosphate. 7,8-Dihydroneopterin 3'-triphosphate + H2O <=> 2,5-Diamino-6-(5'-triphosphoryl-3',4'-trihydroxy-2'-oxopentyl)-amino-4-oxopyrimidine (R04639, EC 3.5.4.16). Catalysed by GTP cyclohydrolase IA: folE.
5) 7,8-Dihydroneopterin 3'-triphosphate => Dihydroneopterin phosphate. Reaction R04638. No gene is listed for this step.
6) Dihydroneopterin phosphate => 7,8-Dihydroneopterin. Reaction R04621. No gene is listed for this step.
Alternative to steps 5-6: 7,8-Dihydroneopterin 3'-triphosphate => 7,8-Dihydroneopterin. 7,8-Dihydroneopterin 3'-triphosphate + 3 H2O <=> 7,8-Dihydroneopterin + 3 Orthophosphate (R04620, EC 3.1.3.1). Catalysed by alkaline phosphatase: KDC96_11915; alkaline phosphatase D: KDC96_08310.
7) 7,8-Dihydroneopterin => 6-(Hydroxymethyl)-7,8-dihydropterin. 7,8-Dihydroneopterin <=> Glycolaldehyde + 6-(Hydroxymethyl)-7,8-dihydropterin (R03504, EC 4.1.2.25). Catalysed by 7,8-dihydroneopterin aldolase/epimerase/oxygenase: KDC96_07840.
8) 6-(Hydroxymethyl)-7,8-dihydropterin => 6-Hydroxymethyl-7,8-dihydropterin diphosphate. ATP + 6-(Hydroxymethyl)-7,8-dihydropterin <=> AMP + 6-Hydroxymethyl-7,8-dihydropterin diphosphate (R03503, EC 2.7.6.3). Catalysed by 2-amino-4-hydroxy-6-hydroxymethyldihydropteridine diphosphokinase: folK (KDC96_10505).
9) From the product of step 7: 6-(Hydroxymethyl)-7,8-dihydropterin => Dihydropteroate. 6-(Hydroxymethyl)-7,8-dihydropterin + 4-Aminobenzoate <=> Dihydropteroate + H2O (R03066, EC 2.5.1.15). Catalysed by dihydropteroate synthase: folP (KDC96_08315).
10) From the product of step 8: 6-Hydroxymethyl-7,8-dihydropterin diphosphate => Dihydropteroate. 6-Hydroxymethyl-7,8-dihydropterin diphosphate + 4-Aminobenzoate <=> Diphosphate + Dihydropteroate (R03067, EC 2.5.1.15). Catalysed by dihydropteroate synthase: folP.
11) Dihydropteroate => Dihydrofolate. ATP + Dihydropteroate + L-Glutamate <=> ADP + Orthophosphate + Dihydrofolate (R02237, EC 6.3.2.12, 6.3.2.17). Catalysed by dihydrofolate synthase / folylpolyglutamate synthase: KDC96_03430.
12) Dihydrofolate <=> Tetrahydrofolate. Tetrahydrofolate + NAD+ <=> Dihydrofolate + NADH + H+ (R00936, EC 1.5.1.3). Catalysed by dihydrofolate reductase: KDC96_13585. Alternatively: Tetrahydrofolate + NADP+ <=> Dihydrofolate + NADPH + H+ (R00939, EC 1.5.1.3). Catalysed by dihydrofolate reductase: KDC96_13585.

Reaction sequence 2:
1) GTP => (8S)-3',8-Cyclo-7,8-dihydroguanosine 5'-triphosphate. GTP + S-Adenosyl-L-methionine + Reduced acceptor <=> (8S)-3',8-Cyclo-7,8-dihydroguanosine 5'-triphosphate + 5'-Deoxyadenosine + L-Methionine + Acceptor (R09394, EC 4.1.99.22). Catalysed by GTP 3',8-cyclase: moaA (KDC96_06880), moaA (KDC96_07830).
2) (8S)-3',8-Cyclo-7,8-dihydroguanosine 5'-triphosphate => Precursor Z. (8S)-3',8-Cyclo-7,8-dihydroguanosine 5'-triphosphate + H2O <=> Precursor Z + Diphosphate (R11372, EC 4.6.1.17). Catalysed by cyclic pyranopterin monophosphate synthase: moaC (KDC96_04495).
3) Precursor Z => Molybdopterin. Precursor Z + 2 Thiocarboxy-[sulfur-carrier protein] <=> Molybdopterin + 2 Sulfur-carrier protein (R09395, EC 2.8.1.12). Catalysed by molybdopterin synthase catalytic subunit: KDC96_06870, KDC96_07820.
4) Molybdopterin => Adenylated molybdopterin. ATP + Molybdopterin <=> Diphosphate + Adenylated molybdopterin (R09726, EC 2.7.7.75). Catalysed by molybdopterin adenylyltransferase: moaB (KDC96_04065), KDC96_06865.
5) Adenylated molybdopterin => Molybdoenzyme molybdenum cofactor. Adenylated molybdopterin + Molybdate <=> Molybdoenzyme molybdenum cofactor + AMP + H2O (R09735, EC 2.10.1.1). Catalysed by molybdopterin molybdotransferase: KDC96_04490, KDC96_06860.

Reaction sequence 3 (genes listed for only part of it):
1) GTP => Formamidopyrimidine nucleoside triphosphate. Reaction R00428 (folE), as in step 1 of reaction sequence 1.
2) Formamidopyrimidine nucleoside triphosphate => 2,5-Diaminopyrimidine nucleoside triphosphate. Reaction R05046 (folE), as in step 2 of reaction sequence 1.
3) 2,5-Diaminopyrimidine nucleoside triphosphate => 2,5-Diamino-6-(5'-triphosphoryl-3',4'-trihydroxy-2'-oxopentyl)-amino-4-oxopyrimidine. Reaction R05048 (folE), as in step 3 of reaction sequence 1.
4) 2,5-Diamino-6-(5'-triphosphoryl-3',4'-trihydroxy-2'-oxopentyl)-amino-4-oxopyrimidine => 7,8-Dihydroneopterin 3'-triphosphate. Reaction R04639 (folE), as in step 4 of reaction sequence 1.
5) 7,8-Dihydroneopterin 3'-triphosphate => 6-Carboxy-5,6,7,8-tetrahydropterin. Reaction R09959. No gene is listed for this step.
6) 6-Carboxy-5,6,7,8-tetrahydropterin => 7-Carboxy-7-carbaguanine. 6-Carboxy-5,6,7,8-tetrahydropterin <=> 7-Carboxy-7-carbaguanine + Ammonia (R10002, EC 4.3.99.3). Catalysed by 7-carboxy-7-deazaguanine synthase: KDC96_09335.
7) 7-Carboxy-7-carbaguanine => 7-Cyano-7-carbaguanine. 2 ATP + Ammonia + 7-Carboxy-7-carbaguanine <=> 2 AMP + 2 Diphosphate + 7-Cyano-7-carbaguanine (R09978, EC 6.3.4.20). Catalysed by 7-cyano-7-deazaguanine synthase: queC (KDC96_14195).
8) 7-Cyano-7-carbaguanine => 7-Aminomethyl-7-carbaguanine. Reaction R07605. No gene is listed for this step.

Further reactions:
GTP => 2,5-Diamino-6-(5-phospho-D-ribosylamino)pyrimidin-4(3H)-one. GTP + 4 H2O <=> Formate + 2,5-Diamino-6-(5-phospho-D-ribosylamino)pyrimidin-4(3H)-one + 2 Orthophosphate (R00425, EC 3.5.4.25). Catalysed by GTP cyclohydrolase II: ribA (KDC96_11925); 3,4-dihydroxy 2-butanone 4-phosphate synthase / GTP cyclohydrolase II: ribB (KDC96_05280).
7,8-Dihydroneopterin => 7,8-Dihydroxanthopterin. 7,8-Dihydroneopterin + Oxygen <=> 7,8-Dihydroxanthopterin + Formate + Glycolaldehyde (R11037, EC 1.13.11.81). Catalysed by 7,8-dihydroneopterin aldolase/epimerase/oxygenase: KDC96_07840.
7,8-Dihydroneopterin <=> 7,8-Dihydromonapterin (R11073, EC 5.1.99.8). Catalysed by 7,8-dihydroneopterin aldolase/epimerase/oxygenase: KDC96_07840.
Dihydrofolate <=> Folate. Dihydrofolate + NAD+ <=> Folate + NADH + H+ (R02235, EC 1.5.1.3). Catalysed by dihydrofolate reductase: KDC96_13585.
Folate => Tetrahydrofolate. Tetrahydrofolate + 2 NAD+ <=> Folate + 2 NADH + 2 H+ (R00937, EC 1.5.1.3). Catalysed by dihydrofolate reductase: KDC96_13585.
Tetrahydrofolate <=> THF-L-glutamate. ATP + Tetrahydrofolate + L-Glutamate <=> ADP + Orthophosphate + THF-L-glutamate (R00942, EC 6.3.2.17). Catalysed by dihydrofolate synthase / folylpolyglutamate synthase: KDC96_03430.
Folate => Tetrahydrofolate. Tetrahydrofolate + 2 NADP+ <=> Folate + 2 NADPH + 2 H+ (R00940, EC 1.5.1.3). Catalysed by dihydrofolate reductase: KDC96_13585.
Dihydrofolate <=> Folate. Dihydrofolate + NADP+ <=> Folate + NADPH + H+ (R02236, EC 1.5.1.3). Catalysed by dihydrofolate reductase: KDC96_13585.
Tetrahydrobiopterin => 4a-Hydroxytetrahydrobiopterin. L-Phenylalanine + Tetrahydrobiopterin + Oxygen <=> L-Tyrosine + 4a-Hydroxytetrahydrobiopterin (R07211, EC 1.14.16.1). Catalysed by phenylalanine-4-hydroxylase: KDC96_11990.
4a-Hydroxytetrahydrobiopterin => Dihydrobiopterin. 4a-Hydroxytetrahydrobiopterin <=> Dihydrobiopterin + H2O (R04734, EC 4.2.1.96). Catalysed by 4a-hydroxytetrahydrobiopterin dehydratase: KDC96_08915.
7,8-Dihydrobiopterin => Tetrahydrobiopterin. Tetrahydrobiopterin + NADP+ <=> 7,8-Dihydrobiopterin + NADPH + H+ (R11765, EC 1.5.1.3). Catalysed by dihydrofolate reductase: KDC96_13585.
Molybdoenzyme molybdenum cofactor => Guanylyl molybdenum cofactor. Molybdoenzyme molybdenum cofactor + GTP <=> Guanylyl molybdenum cofactor + Diphosphate (R11581, EC 2.7.7.77). Catalysed by molybdenum cofactor guanylyltransferase: KDC96_06850, KDC96_13735.
Molybdoenzyme molybdenum cofactor => Cytidylyl molybdenum cofactor. Molybdoenzyme molybdenum cofactor + CTP <=> Cytidylyl molybdenum cofactor + Diphosphate (R11582, EC 2.7.7.76). Catalysed by molybdenum cofactor cytidylyltransferase: KDC96_00765.
Chorismate => 4-Amino-4-deoxychorismate. Chorismate + L-Glutamine <=> 4-Amino-4-deoxychorismate + L-Glutamate (R01716, EC 2.6.1.85). Catalysed by para-aminobenzoate synthetase / 4-amino-4-deoxychorismate lyase: pabB (KDC96_11890).
4-Amino-4-deoxychorismate => 4-Aminobenzoate. 4-Amino-4-deoxychorismate <=> 4-Aminobenzoate + Pyruvate (R05553, EC 4.1.3.38). Catalysed by para-aminobenzoate synthetase / 4-amino-4-deoxychorismate lyase: pabB.
THF-polyglutamate <=> THF-polyglutamate. ATP + THF-polyglutamate(n) + L-Glutamate <=> ADP + Orthophosphate + THF-polyglutamate(n+1) (R04241, EC 6.3.2.17). Catalysed by dihydrofolate synthase / folylpolyglutamate synthase: KDC96_03430.

Name of this pathway: Folate biosynthesis - Erythrobacter sp. JK5
KEGG pathway eryt00790
Class: Metabolism > Metabolism of cofactors and vitamins

Modules complete in this genome:
Tetrahydrofolate biosynthesis, GTP => THF (M00126)
Molybdenum cofactor biosynthesis, GTP => molybdenum cofactor (M00880)
